SRR9275264.asm1 (Gibbons-Lab/2021_microbiome_course_data): Amino acid metabolism: Valine, Leucine and Isoleucine biosynthesis
Organism: an organism or community that the file does not name
3 reactions and 3 genes.
The model file names no subsystems; reactions are grouped by the subsystem or pathway that their identifiers have in BiGG, VMH, KEGG or MetaCyc, so a group may be only a fragment of its pathway.

reaction | equation | compartment | EC | gene rule | PMID
Acetolactate synthase (step 2) | 2-(alpha-Hydroxyethyl)thiamine diphosphate + Pyruvate -> (S)-2-Acetolactate + Thiamine diphosphate | cytosol | - | k141_17_50 or k141_17_51 | -
Ketol-acid reductoisomerase | (S)-2-Aceto-2-hydroxybutanoate -> (R)-3-Hydroxy-3-methyl-2-oxopentanoate | cytosol | - | k141_32_20 | -
Ketol-acid reductoisomerase, (R)-2,3-Dihydroxy-3-methylpentanoate forming | (R)-3-Hydroxy-3-methyl-2-oxopentanoate + H+ + NADPH -> (R)-2,3-Dihydroxy-3-methylpentanoate + NADP+ | cytosol | - | k141_32_20 | -